One subsystem of SRR9220104.asm1 (Gibbons-Lab/2021_microbiome_course_data), a genome-scale metabolic model of an organism or community that the file does not name: 3 reactions and 10 genes.
The model file names no subsystems; reactions are grouped by the subsystem or pathway that their identifiers have in BiGG, VMH, KEGG or MetaCyc, so a group may be only a fragment of its pathway.

reaction | equation | compartment | EC | gene rule | PMID
Potassium transport out via proton antiport | H+ [extracellular space] + Potassium [cytosol] -> H+ [cytosol] + Potassium [extracellular space] | several | - | k141_441_434 | -
Nitrite transport, extracellular | Nitrite [cytosol] <-> Nitrite [extracellular space] | several | - | k141_251_100 or k141_335_155 or k141_440_201 or k141_441_276 or k141_757_9 | -
Cation Diffusion Facilitator (Cdf) Tcdb:2.A.4.2.3 | Zinc [extracellular space] -> Zinc [cytosol] | several | - | k141_335_12 or k141_464_35 or k141_605_153 or k141_710_64 | -

Subsystem: Channel-type facilitator